Cornified envelope formation - Burkholderia thailandensis MSMB121
KEGG pathway btd04382
Organism: Burkholderia thailandensis MSMB121 (Prokaryotes > Bacteria > Betaproteobacteria > Burkholderia)
Derived from the reference map by orthology, which does not show that the pathway is active here.
Class: Organismal Systems > Development and regeneration

Genes:
  BTI_1234: glycosyl transferase 2 family protein [K00720; EC 2.4.1.80]
  BTI_3434: glycosyl transferase 2 family protein [K00720; EC 2.4.1.80]
  hutH (BTI_1290): histidine ammonia-lyase [K01745; EC 4.3.1.3]
